One subsystem of AGORA2 Helicobacter pylori Hp A 20, a genome-scale metabolic model of Helicobacter pylori Hp A 20, version 2.01: 11 reactions and 10 genes.
Reactions are grouped by the subsystem they have in other AGORA2 strains.

1. 3,4-Dihydroxy-2-butanone-4-phosphate synthase, EC 4.1.99.12
   D-ribulose 5-phosphate(2-) → 3,4-dihydroxy-2-butanone 4-phosphate + Formate + H+  (cytoplasm)
   Genes: 992037.3.1023_6.peg

2. riboflavin synthase, EC 2.5.1.9
   4-(1-D-Ribitylamino)-5-aminouracil + 3,4-dihydroxy-2-butanone 4-phosphate → 6,7-Dimethyl-8-(1-D-ribityl)lumazine + 2 H2O + phosphate  (cytoplasm)
   Genes: 992037.3.77_8.peg

3. riboflavin synthase, EC 2.5.1.9
   2 6,7-Dimethyl-8-(1-D-ribityl)lumazine → 4-(1-D-Ribitylamino)-5-aminouracil + Riboflavin  (cytoplasm)
   Genes: 992037.3.59_10.peg

4. Riboflavin Kinase, EC 2.7.1.26
   ATP + Riboflavin → ADP + FMN + H+  (cytoplasm)
   Genes: 992037.3.479_17_19.peg

5. FMN Adenylyltransferase, EC 2.7.7.2
   ATP + FMN + H+ → FAD + Diphosphate  (cytoplasm)
   Genes: 992037.3.479_17_19.peg

6. diaminohydroxyphosphoribosylaminopryrimidine deaminase (25drapp), EC 3.5.4.26
   2,5-Diamino-6-(ribosylamino)-4-(3H)-pyrimidinone 5-phosphate + H2O + H+ → 5-Amino-6-(5-phosphoribosylamino)uracil + Ammonium  (cytoplasm)
   Genes: 992037.3.1658_2_5.peg

7. 5-amino-6-(5-phosphoribosylamino)uracil reductase, EC 1.1.1.193
   5-Amino-6-(5-phosphoribosylamino)uracil + H+ + NADPH → 5-Amino-6-(5-phosphoribitylamino)uracil + NADP+  (cytoplasm)
   Genes: 992037.3.1658_2_5.peg

8. Ferroxidase, EC 1.16.3.1
   4 Fe2+ + 4 H+ + O2 → 4 Fe3+ + 2 H2O  (cytoplasm)
   Genes: AYS74_RS01715

9. GTP cyclohydrolase II, EC 3.5.4.25
   GTP + 3 H2O → 2,5-Diamino-6-hydroxy-4-(5-phosphoribosylamino)-pyrimidine + Formate + 2 H+ + Diphosphate  (cytoplasm)
   Genes: 992037.3."1021.peg or 992037.3.1023_6".peg

10. diaminohydroxyphosphoribosylaminopyrimidine deaminase, EC 3.5.4.26
   2,5-Diamino-6-hydroxy-4-(5-phosphoribosylamino)-pyrimidine + H2O + H+ → 5-Amino-6-(5-phosphoribosylamino)uracil + Ammonium  (cytoplasm)
   Genes: AYS74_RS07895 and AYS74_RS07895

11. GTP diphosphokinase, EC 2.7.6.5
   ATP + GTP → AMP + Guanosine 3-diphosphate 5-triphosphate + H+  (cytoplasm)
   Genes: AYS74_RS04735

Genes: 992037.3.1658_2_5.peg, 992037.3.1023_6.peg, AYS74_RS07895, AYS74_RS01715, 992037.3.479_17_19.peg, 992037.3."1021.peg, 992037.3.1023_6".peg, AYS74_RS04735, 992037.3.77_8.peg, 992037.3.59_10.peg

Subsystem: Vitamin B2 metabolism